A KEGG organism pathway
Organism: Idiomarina sp. OXR-189 (Prokaryotes > Bacteria > other Gammaproteobacteria > Idiomarina)
Genes are placed on KEGG's reference pathway by orthology. The organism may not use every step.
Only part of this genome's gene assignments is listed here.

Reactions
- Glycine => Ammonia. Glycine + Tetrahydrofolate + NAD+ <=> 5,10-Methylenetetrahydrofolate + Ammonia + CO2 + NADH + H+ (R01221, EC 1.4.1.27). Catalysed by dihydrolipoyl dehydrogenase: lpdA (UM402_02410); glycine cleavage system T protein (aminomethyltransferase): gcvT (UM402_02835).
- Acetate => Acetyl-CoA. ATP + Acetate + CoA <=> AMP + Diphosphate + Acetyl-CoA (R00235, EC 6.2.1.1). Catalysed by acetyl-CoA synthetase: acs (UM402_03125).

The pathway described above: Glyoxylate and dicarboxylate metabolism - Idiomarina sp. OXR-189
KEGG pathway idx00630
Class: Metabolism > Carbohydrate metabolism
